Glycine, serine and threonine metabolism in an organism or community that the file does not name
Subsystem of bin50.mdl (vicru93/Community-scale-metabolic-modelling-in-AD), a genome-scale metabolic model of an organism or community that the file does not name. It holds 13 reactions and 20 genes.
The model file names no subsystems; reactions are grouped by the subsystem or pathway that their identifiers have in BiGG, VMH, KEGG or MetaCyc, so a group may be only a fragment of its pathway.

reaction | equation | compartment | EC | gene rule | PMID
rxn06493_c0: dihydrolipoylprotein:NAD+ oxidoreductase | NAD + Dihydrolipolprotein <-> NADH + H+ + Lipoylprotein | cytosol | 1.8.1.4 | bin50_SPAdes_re-assembly_contigs.fa_assembly.RAST.CDS.1145 and bin50_SPAdes_re-assembly_contigs.fa_assembly.RAST.CDS.1145_mRNA | -
rxn00337_c0: ATP:L-aspartate 4-phosphotransferase | ATP + L-Aspartate <-> ADP + 4-Phospho-L-aspartate | cytosol | 2.7.2.4 | bin50_SPAdes_re-assembly_contigs.fa_assembly.RAST.CDS.469_mRNA and bin50_SPAdes_re-assembly_contigs.fa_assembly.RAST.CDS.469 | -
rxn01643_c0: L-Aspartate-4-semialdehyde:NADP+ oxidoreductase (phosphorylating) | NADPH + H+ + 4-Phospho-L-aspartate -> NADP + Phosphate + L-Aspartate4-semialdehyde | cytosol | 1.2.1.11 | bin50_SPAdes_re-assembly_contigs.fa_assembly.RAST.CDS.466_mRNA and bin50_SPAdes_re-assembly_contigs.fa_assembly.RAST.CDS.466 | -
rxn01301_c0: L-Homoserine:NAD+ oxidoreductase | NAD + L-Homoserine <-> NADH + H+ + L-Aspartate4-semialdehyde | cytosol | 1.1.1.3 | bin50_SPAdes_re-assembly_contigs.fa_assembly.RAST.CDS.1097 and bin50_SPAdes_re-assembly_contigs.fa_assembly.RAST.CDS.1097_mRNA and bin50_SPAdes_re-assembly_contigs.fa_assembly.RAST.CDS.972 and bin50_SPAdes_re-assembly_contigs.fa_assembly.RAST.CDS.972_mRNA | -
rxn01302_c0: L-Homoserine:NADP+ oxidoreductase | NADP + L-Homoserine <-> NADPH + H+ + L-Aspartate4-semialdehyde | cytosol | 1.1.1.3 | bin50_SPAdes_re-assembly_contigs.fa_assembly.RAST.CDS.1097 and bin50_SPAdes_re-assembly_contigs.fa_assembly.RAST.CDS.1097_mRNA and bin50_SPAdes_re-assembly_contigs.fa_assembly.RAST.CDS.972 and bin50_SPAdes_re-assembly_contigs.fa_assembly.RAST.CDS.972_mRNA | -
rxn01101_c0: 3-Phospho-D-glycerate:NAD+ 2-oxidoreductase | NAD + 3-Phosphoglycerate <-> NADH + H+ + 3-Phosphonooxypyruvate | cytosol | 1.1.1.95 | bin50_SPAdes_re-assembly_contigs.fa_assembly.RAST.CDS.1415 and bin50_SPAdes_re-assembly_contigs.fa_assembly.RAST.CDS.170_mRNA and bin50_SPAdes_re-assembly_contigs.fa_assembly.RAST.CDS.170 and bin50_SPAdes_re-assembly_contigs.fa_assembly.RAST.CDS.1415_mRNA | -
rxn02914_c0: 3-Phosphoserine:2-oxoglutarate aminotransferase | L-Glutamate + 3-Phosphonooxypyruvate -> 2-Oxoglutarate + phosphoserine | cytosol | 2.6.1.52 | - | -
rxn00420_c0: O-phospho-L-serine phosphohydrolase | H2O + phosphoserine -> Phosphate + L-Serine | cytosol | 3.1.3.3 | bin50_SPAdes_re-assembly_contigs.fa_assembly.RAST.CDS.559_mRNA and bin50_SPAdes_re-assembly_contigs.fa_assembly.RAST.CDS.559 | -
rxn00424_c0: L-Serine:glyoxylate aminotransferase | Glyoxalate + L-Serine <-> Glycine + Hydroxypyruvate | cytosol | 2.6.1.45 | bin50_SPAdes_re-assembly_contigs.fa_assembly.RAST.CDS.540_mRNA and bin50_SPAdes_re-assembly_contigs.fa_assembly.RAST.CDS.540 | -
rxn00692_c0: 5,10-Methylenetetrahydrofolate:glycine hydroxymethyltransferase | L-Serine + Tetrahydrofolate -> H2O + Glycine + 5-10-Methylenetetrahydrofolate | cytosol | 2.1.2.1 | - | -
rxn01300_c0: ATP:L-homoserine O-phosphotransferase | ATP + L-Homoserine -> ADP + H+ + O-Phospho-L-homoserine | cytosol | 2.7.1.39 | - | -
rxn01069_c0: O-phospho-L-homoserine phosphate-lyase (adding water;L-threonine-forming) | H2O + O-Phospho-L-homoserine -> Phosphate + L-Threonine | cytosol | 4.2.99.2, 4.2.3.1 | bin50_SPAdes_re-assembly_contigs.fa_assembly.RAST.CDS.1050_mRNA and bin50_SPAdes_re-assembly_contigs.fa_assembly.RAST.CDS.1050 | -
rxn00737_c0: L-threonine ammonia-lyase (2-oxobutanoate-forming) | L-Threonine -> NH3 + 2-Oxobutyrate | cytosol | 4.3.1.19 | - | -

Genes: bin50_SPAdes_re-assembly_contigs.fa_assembly.RAST.CDS.1145, bin50_SPAdes_re-assembly_contigs.fa_assembly.RAST.CDS.1145_mRNA, bin50_SPAdes_re-assembly_contigs.fa_assembly.RAST.CDS.469_mRNA, bin50_SPAdes_re-assembly_contigs.fa_assembly.RAST.CDS.469, bin50_SPAdes_re-assembly_contigs.fa_assembly.RAST.CDS.1097, bin50_SPAdes_re-assembly_contigs.fa_assembly.RAST.CDS.1097_mRNA, bin50_SPAdes_re-assembly_contigs.fa_assembly.RAST.CDS.972, bin50_SPAdes_re-assembly_contigs.fa_assembly.RAST.CDS.972_mRNA, bin50_SPAdes_re-assembly_contigs.fa_assembly.RAST.CDS.466_mRNA, bin50_SPAdes_re-assembly_contigs.fa_assembly.RAST.CDS.466, bin50_SPAdes_re-assembly_contigs.fa_assembly.RAST.CDS.540_mRNA, bin50_SPAdes_re-assembly_contigs.fa_assembly.RAST.CDS.540, bin50_SPAdes_re-assembly_contigs.fa_assembly.RAST.CDS.559_mRNA, bin50_SPAdes_re-assembly_contigs.fa_assembly.RAST.CDS.559, bin50_SPAdes_re-assembly_contigs.fa_assembly.RAST.CDS.1050_mRNA, bin50_SPAdes_re-assembly_contigs.fa_assembly.RAST.CDS.1050, bin50_SPAdes_re-assembly_contigs.fa_assembly.RAST.CDS.1415, bin50_SPAdes_re-assembly_contigs.fa_assembly.RAST.CDS.170_mRNA, bin50_SPAdes_re-assembly_contigs.fa_assembly.RAST.CDS.170, bin50_SPAdes_re-assembly_contigs.fa_assembly.RAST.CDS.1415_mRNA